One subsystem of AGORA2 Bacillus cereus E33L, a genome-scale metabolic model of Bacillus cereus E33L, version 2.01: 205 reactions and 266 genes (part 2 of 2).

reaction | equation | compartment | EC | gene rule | PMID
Glycyl-L-glutamine transport via ABC system | ATP [cytosol] + Glycyl-L-glutamine [extracellular space] + H2O [cytosol] -> ADP [cytosol] + Glycyl-L-glutamine [cytosol] + H+ [cytosol] + phosphate [cytosol] | several | - | (BF28_RS29995 or BF28_RS08425 or BF28_RS26290 or BF28_RS24895 or BF28_RS29775) or (BF28_RS30005 or BF28_RS24905 or BF28_RS26300 or BF28_RS26880 or BF28_RS19835 or BF28_RS19295 or BF28_RS08440) or (BF28_RS08430 or BF28_RS29780 or BF28_RS30000 or BF28_RS27655 or BF28_RS24900 or BF28_RS26295) or (BF28_RS29800 or BF28_RS08445 or BF28_RS13400 or BF28_RS29955 or BF28_RS27675 or BF28_RS24915 or BF28_RS24885 or BF28_RS29960 or BF28_RS29990 or BF28_RS21745 or BF28_RS13405 or BF28_RS26645 or BF28_RS13395 or BF28_RS20865 or BF28_RS17095 or BF28_RS16920 or BF28_RS26310 or BF28_RS25510 or BF28_RS21910) | -
Glycyl-L-glutamate transport via ABC system | ATP [cytosol] + Glycyl-L-glutamate [extracellular space] + H2O [cytosol] -> ADP [cytosol] + Glycyl-L-glutamate [cytosol] + H+ [cytosol] + phosphate [cytosol] | several | - | (BF28_RS26290 or BF28_RS24895 or BF28_RS08425 or BF28_RS29995 or BF28_RS29775) or (BF28_RS26300 or BF28_RS30005 or BF28_RS24905 or BF28_RS26880 or BF28_RS19835 or BF28_RS19295 or BF28_RS08440) or (BF28_RS08430 or BF28_RS29780 or BF28_RS30000 or BF28_RS27655 or BF28_RS24900 or BF28_RS26295) or (BF28_RS17095 or BF28_RS13395 or BF28_RS20865 or BF28_RS25510 or BF28_RS21910 or BF28_RS16920 or BF28_RS26310 or BF28_RS13400 or BF28_RS29955 or BF28_RS27675 or BF28_RS24915 or BF28_RS29800 or BF28_RS08445 or BF28_RS29990 or BF28_RS21745 or BF28_RS13405 or BF28_RS26645 or BF28_RS24885 or BF28_RS29960) | -
Transport of Glycylleucine by the Apical Pept1 Amino Acid Transporters | Glycylleucine [extracellular space] + H+ [extracellular space] -> Glycylleucine [cytosol] + H+ [cytosol] | several | - | (BF28_RS26290 or BF28_RS24895 or BF28_RS29995 or BF28_RS08425 or BF28_RS29775) or (BF28_RS30005 or BF28_RS26300 or BF28_RS24905 or BF28_RS26880 or BF28_RS19835 or BF28_RS08440 or BF28_RS19295) or (BF28_RS26295 or BF28_RS30000 or BF28_RS27655 or BF28_RS24900 or BF28_RS08430 or BF28_RS29780) or (BF28_RS24885 or BF28_RS29960 or BF28_RS21745 or BF28_RS29990 or BF28_RS13405 or BF28_RS26645 or BF28_RS29800 or BF28_RS08445 or BF28_RS13400 or BF28_RS29955 or BF28_RS27675 or BF28_RS24915 or BF28_RS16920 or BF28_RS26310 or BF28_RS21910 or BF28_RS25510 or BF28_RS13395 or BF28_RS20865 or BF28_RS17095) | -
Glycyl-L-methionine transport via ABC system | ATP [cytosol] + Glycyl-L-methionine [extracellular space] + H2O [cytosol] -> ADP [cytosol] + Glycyl-L-methionine [cytosol] + H+ [cytosol] + phosphate [cytosol] | several | - | (BF28_RS29775 or BF28_RS29995 or BF28_RS08425 or BF28_RS24895 or BF28_RS26290) or (BF28_RS30005 or BF28_RS26300 or BF28_RS24905 or BF28_RS19835 or BF28_RS08440 or BF28_RS19295 or BF28_RS26880) or (BF28_RS08430 or BF28_RS29780 or BF28_RS30000 or BF28_RS24900 or BF28_RS27655 or BF28_RS26295) or (BF28_RS29800 or BF28_RS08445 or BF28_RS29955 or BF28_RS24915 or BF28_RS27675 or BF28_RS13400 or BF28_RS29960 or BF28_RS24885 or BF28_RS21745 or BF28_RS29990 or BF28_RS26645 or BF28_RS13405 or BF28_RS20865 or BF28_RS13395 or BF28_RS17095 or BF28_RS16920 or BF28_RS26310 or BF28_RS21910 or BF28_RS25510) | -
Glycyl-L-phenylalanine transport via ABC system | ATP [cytosol] + Glycylphenylalanine [extracellular space] + H2O [cytosol] -> ADP [cytosol] + Glycylphenylalanine [cytosol] + H+ [cytosol] + phosphate [cytosol] | several | - | (BF28_RS08425 or BF28_RS29995 or BF28_RS24895 or BF28_RS26290 or BF28_RS29775) or (BF28_RS26880 or BF28_RS08440 or BF28_RS19835 or BF28_RS19295 or BF28_RS26300 or BF28_RS30005 or BF28_RS24905) or (BF28_RS29780 or BF28_RS08430 or BF28_RS24900 or BF28_RS27655 or BF28_RS30000 or BF28_RS26295) or (BF28_RS13400 or BF28_RS24915 or BF28_RS27675 or BF28_RS29955 or BF28_RS08445 or BF28_RS29800 or BF28_RS26645 or BF28_RS13405 or BF28_RS21745 or BF28_RS29990 or BF28_RS24885 or BF28_RS29960 or BF28_RS17095 or BF28_RS13395 or BF28_RS20865 or BF28_RS25510 or BF28_RS21910 or BF28_RS26310 or BF28_RS16920) | -
Glycyl-L-proline transport via ABC system | ATP [cytosol] + Glycylproline [extracellular space] + H2O [cytosol] -> ADP [cytosol] + Glycylproline [cytosol] + H+ [cytosol] + phosphate [cytosol] | several | - | (BF28_RS24895 or BF28_RS26290 or BF28_RS29995 or BF28_RS08425 or BF28_RS29775) or (BF28_RS26880 or BF28_RS08440 or BF28_RS19835 or BF28_RS19295 or BF28_RS30005 or BF28_RS24905 or BF28_RS26300) or (BF28_RS08430 or BF28_RS29780 or BF28_RS30000 or BF28_RS24900 or BF28_RS27655 or BF28_RS26295) or (BF28_RS29955 or BF28_RS24915 or BF28_RS27675 or BF28_RS13400 or BF28_RS29800 or BF28_RS08445 or BF28_RS21745 or BF28_RS29990 or BF28_RS26645 or BF28_RS13405 or BF28_RS29960 or BF28_RS24885 or BF28_RS17095 or BF28_RS20865 or BF28_RS13395 or BF28_RS21910 or BF28_RS25510 or BF28_RS16920 or BF28_RS26310) | -
Glycyl-L-tyrosine transport via ABC system | ATP [cytosol] + Glycyl-L-tyrosine [extracellular space] + H2O [cytosol] -> ADP [cytosol] + Glycyl-L-tyrosine [cytosol] + H+ [cytosol] + phosphate [cytosol] | several | - | (BF28_RS29775 or BF28_RS08425 or BF28_RS29995 or BF28_RS24895 or BF28_RS26290) or (BF28_RS19295 or BF28_RS19835 or BF28_RS08440 or BF28_RS26880 or BF28_RS24905 or BF28_RS30005 or BF28_RS26300) or (BF28_RS08430 or BF28_RS29780 or BF28_RS26295 or BF28_RS30000 or BF28_RS27655 or BF28_RS24900) or (BF28_RS29990 or BF28_RS21745 or BF28_RS13405 or BF28_RS26645 or BF28_RS24885 or BF28_RS29960 or BF28_RS13400 or BF28_RS29955 or BF28_RS27675 or BF28_RS24915 or BF28_RS08445 or BF28_RS29800 or BF28_RS25510 or BF28_RS21910 or BF28_RS16920 or BF28_RS26310 or BF28_RS17095 or BF28_RS13395 or BF28_RS20865) | -
H2O Transport via Diffusion | H2O [extracellular space] <-> H2O [cytosol] | several | - | - | -
h2s transport (diffusion) | Hydrogen sulfide [extracellular space] <-> Hydrogen sulfide [cytosol] | several | - | - | -
Heme transport via ABC system | ATP [cytosol] + H2O [cytosol] + Protoheme [extracellular space] -> ADP [cytosol] + H+ [cytosol] + Protoheme [cytosol] + phosphate [cytosol] | several | 3.6.3.41 | - | -
hexanesulfonate transport via ABC system | ATP [cytosol] + H2O [cytosol] + hexanesulfonate [extracellular space] -> ADP [cytosol] + H+ [cytosol] + hexanesulfonate [cytosol] + phosphate [cytosol] | several | - | BF28_RS16745 and BF28_RS16740 and BF28_RS16735 | -
Mercury (Hg+2) ABC transporter | ATP [cytosol] + H2O [cytosol] + Hg2+ [cytosol] -> ADP [cytosol] + H+ [cytosol] + Hg2+ [extracellular space] + phosphate [cytosol] | several | - | BF28_RS12405 or BF28_RS28710 | -
Transport of L-Histidine by Y+ Transporter | L-histidine [cytosol] <-> L-histidine [extracellular space] | several | - | 288681.15.3368_16.peg or 288681.15.637_16.peg | -
Hypoxanthine transport irreversible | Hypoxanthine [extracellular space] -> Hypoxanthine [cytosol] | several | - | BF28_RS27095 or BF28_RS27480 | -
L-isoleucine transport via ABC system | ATP [cytosol] + H2O [cytosol] + L-isoleucine [extracellular space] -> ADP [cytosol] + H+ [cytosol] + L-isoleucine [cytosol] + phosphate [cytosol] | several | - | 288681.15.1843_22.peg or 288681.15.1844_25.peg or 288681.15.1845_24.peg or 288681.15.1846_23.peg or 288681.15.1847_26.peg | -
L-isoleucine reversible transport via proton symport | H+ [extracellular space] + L-isoleucine [extracellular space] <-> H+ [cytosol] + L-isoleucine [cytosol] | several | - | BF28_RS27500 or BF28_RS21510 or BF28_RS08185 or BF28_RS23600 or BF28_RS26870 or BF28_RS20760 | -
Transport of L-Isoleucine  via Sodium Symport | L-isoleucine [extracellular space] + Sodium [extracellular space] -> L-isoleucine [cytosol] + Sodium [cytosol] | several | - | 288681.15.1396_27.peg or 288681.15.1821_27.peg or 288681.15.1967_27.peg or 288681.15.4551_27.peg or 288681.15.634_27.peg or 288681.15.635_28.peg or 288681.15.738_27.peg | -
Indole-3-pyruvate decarboxylase | H+ + Indolepyruvate <-> CO2 + indol-3-ylacetaldehyde | cytosol | 4.1.1.43, 4.1.1.74 | BF28_RS18880 | -
Transport of Inositol via Proton Symport | H+ [extracellular space] + myo-inositol [extracellular space] <-> H+ [cytosol] + myo-inositol [cytosol] | several | 2.6.1.42 | BF28_RS00440 | -
Inosine Transport in via Proton Symport, Reversible | H+ [extracellular space] + Inosine [extracellular space] <-> H+ [cytosol] + Inosine [cytosol] | several | - | BF28_RS27925 or BF28_RS04780 | -
isethionate transport via ABC system | ATP [cytosol] + H2O [cytosol] + Isethionic acid [extracellular space] -> ADP [cytosol] + H+ [cytosol] + Isethionic acid [cytosol] + phosphate [cytosol] | several | - | BF28_RS16735 and BF28_RS16740 and BF28_RS16745 | -
Isoniazid permease | Isoniazid [extracellular space] <-> Isoniazid [cytosol] | several | - | - | -
L-cysteate transport via ABC system | L-cysteate(1-) [extracellular space] + ATP [cytosol] + H2O [cytosol] -> L-cysteate(1-) [cytosol] + ADP [cytosol] + H+ [cytosol] + phosphate [cytosol] | several | - | BF28_RS16745 and BF28_RS16740 and BF28_RS16735 | -
L-leucine transport via ABC system | ATP [cytosol] + H2O [cytosol] + L-leucine [extracellular space] -> ADP [cytosol] + H+ [cytosol] + L-leucine [cytosol] + phosphate [cytosol] | several | - | 288681.15.1843_22.peg or 288681.15.1844_25.peg or 288681.15.1845_24.peg or 288681.15.1846_23.peg or 288681.15.1847_26.peg | -
L-leucine reversible transport via proton symport | H+ [extracellular space] + L-leucine [extracellular space] <-> H+ [cytosol] + L-leucine [cytosol] | several | - | BF28_RS27500 or BF28_RS21510 or BF28_RS23600 or BF28_RS08185 or BF28_RS26870 or BF28_RS20760 | -
Transport of L-Leucine via Sodium Symport | L-leucine [extracellular space] + Sodium [extracellular space] -> L-leucine [cytosol] + Sodium [cytosol] | several | - | 288681.15.1396_27.peg or 288681.15.1821_27.peg or 288681.15.1967_27.peg or 288681.15.4551_27.peg or 288681.15.634_27.peg or 288681.15.635_28.peg or 288681.15.738_27.peg | -
L-lysine transport out via proton antiport (cytoplasm to extracellular) | H+ [extracellular space] + L-lysine [cytosol] -> H+ [cytosol] + L-lysine [extracellular space] | several | - | BF28_RS19065 or BF28_RS15295 or BF28_RS21125 or BF28_RS16175 or BF28_RS22820 | -
L-Lactate Reversible Transport via Proton Symport | H+ [extracellular space] + L-lactate [extracellular space] <-> H+ [cytosol] + L-lactate [cytosol] | several | - | BF28_RS04815 or BF28_RS24605 or BF28_RS27905 or WP_000109110.1 or WP_001099323.1 or BF28_RS30330 | -
maltohexaose transport via ABC system | ATP [cytosol] + H2O [cytosol] + Maltohexaose [extracellular space] -> ADP [cytosol] + H+ [cytosol] + Maltohexaose [cytosol] + phosphate [cytosol] | several | - | BF28_RS10960 or BF28_RS10965 or BF28_RS10940 or BF28_RS10955 | -
Maltotriose transport via ABC system | ATP [cytosol] + H2O [cytosol] + maltotriose [extracellular space] -> ADP [cytosol] + H+ [cytosol] + maltotriose [cytosol] + phosphate [cytosol] | several | 3.6.3 | BF28_RS10960 and BF28_RS10955 and BF28_RS10965 and BF28_RS10940 | -
maltose transport via ABC system | ATP [cytosol] + H2O [cytosol] + Maltose [extracellular space] -> ADP [cytosol] + H+ [cytosol] + Maltose [cytosol] + phosphate [cytosol] | several | 3.6.3.19 | BF28_RS10940 or BF28_RS22005 or (BF28_RS10955 and BF28_RS10965 and BF28_RS10960) | -
maltose transport via PEP:Pyr PTS | Maltose [extracellular space] + Phosphoenolpyruvate [cytosol] -> Maltose 6-phosphate [cytosol] + Pyruvate [cytosol] | several | - | BF28_RS28910 and unknown gene and BF28_RS28910 and BF28_RS10770 | -
D-mannose transport via PEP:Pyr PTS | D-Mannose [extracellular space] + Phosphoenolpyruvate [cytosol] -> D-Mannose 6-phosphate [cytosol] + Pyruvate [cytosol] | several | - | BF28_RS10770 and unknown genes and BF28_RS02425 and BF28_RS02425 | -
Methanol Diffusion | methanol [extracellular space] <-> methanol [cytosol] | several | - | - | -
L-methionyl-L-alanine transport via ABC system | ATP [cytosol] + H2O [cytosol] + L-methionyl-L-alanine [extracellular space] -> ADP [cytosol] + H+ [cytosol] + L-methionyl-L-alanine [cytosol] + phosphate [cytosol] | several | - | (BF28_RS29775 or BF28_RS26290 or BF28_RS24895 or BF28_RS08425 or BF28_RS29995) or (BF28_RS24905 or BF28_RS30005 or BF28_RS26300 or BF28_RS26880 or BF28_RS19835 or BF28_RS08440 or BF28_RS19295) or (BF28_RS08430 or BF28_RS29780 or BF28_RS30000 or BF28_RS24900 or BF28_RS27655 or BF28_RS26295) or (BF28_RS16920 or BF28_RS26310 or BF28_RS21910 or BF28_RS25510 or BF28_RS20865 or BF28_RS13395 or BF28_RS17095 or BF28_RS29960 or BF28_RS24885 or BF28_RS29990 or BF28_RS21745 or BF28_RS26645 or BF28_RS13405 or BF28_RS29800 or BF28_RS08445 or BF28_RS29955 or BF28_RS27675 or BF28_RS24915 or BF28_RS13400) | -
D-methionine transport via ABC system | ATP [cytosol] + H2O [cytosol] + D-Methionine [extracellular space] -> ADP [cytosol] + H+ [cytosol] + D-Methionine [cytosol] + phosphate [cytosol] | several | - | (BF28_RS05905 or BF28_RS30065 or BF28_RS29230) and (BF28_RS30055 or BF28_RS29225 or BF28_RS05915 or WP_000722412.1 or WP_000735108.1 or BF28_RS05910 or WP_000721577.1) and unknown gene | -
L-methionine S-oxide transport via ABC system | ATP [cytosol] + H2O [cytosol] + L-Methionine Sulfoxide [extracellular space] -> ADP [cytosol] + H+ [cytosol] + L-Methionine Sulfoxide [cytosol] + phosphate [cytosol] | several | - | (BF28_RS29230 or BF28_RS30065 or BF28_RS05905) and (BF28_RS30055 or BF28_RS29225 or WP_000735108.1 or WP_000722412.1 or BF28_RS05915 or WP_000721577.1 or BF28_RS05910) and unknown gene | -
L-methionine R-oxide transport via ABC system | ATP [cytosol] + H2O [cytosol] + L-methionine-R-sulfoxide [extracellular space] -> ADP [cytosol] + H+ [cytosol] + L-methionine-R-sulfoxide [cytosol] + phosphate [cytosol] | several | - | (WP_000735108.1 or WP_000722412.1 or BF28_RS05915 or WP_000721577.1 or BF28_RS05910 or BF28_RS30055 or BF28_RS29225) and (BF28_RS29230 or BF28_RS30065 or BF28_RS05905) and unknown gene | -
L-methionine transport via ABC system | ATP [cytosol] + H2O [cytosol] + L-methionine [extracellular space] -> ADP [cytosol] + H+ [cytosol] + L-methionine [cytosol] + phosphate [cytosol] | several | - | 288681.15.167_24.peg or 288681.15.168_23.peg or 288681.15.2524_26.peg or 288681.15.2525_27.peg or 288681.15.2526_28.peg or 288681.15.301_23.peg or 288681.15.303_25.peg or 288681.15.4981_25.peg or 288681.15.4982_25.peg or 288681.15.4984_23.peg or 288681.15.5504_23.peg | -
L-methionine reversible transport via proton symport | H+ [extracellular space] + L-methionine [extracellular space] <-> H+ [cytosol] + L-methionine [cytosol] | several | - | 288681.15.1389.peg | -
Menaquinone Secretion/ Uptake (Menaquinone 8) | Menaquinone 8 [cytosol] <-> Menaquinone 8 [extracellular space] | several | - | - | -
mannitol transport via PEP:Pyr PTS | D-Mannitol [extracellular space] + Phosphoenolpyruvate [cytosol] -> D-Mannitol 1-phosphate [cytosol] + Pyruvate [cytosol] | several | - | unknown genes and BF28_RS10770 and unknown genes | -
manganese transport via ABC system | ATP [cytosol] + H2O [cytosol] + Mn2+ [extracellular space] -> ADP [cytosol] + H+ [cytosol] + Mn2+ [cytosol] + phosphate [cytosol] | several | 3.6.3.35 | BF28_RS00195 and BF28_RS00190 and BF28_RS00200 and unknown gene | -
manganese transport in via proton symport | H+ [extracellular space] + Mn2+ [extracellular space] -> H+ [cytosol] + Mn2+ [cytosol] | several | - | BF28_RS21695 | -
molybdate transport via ABC system | ATP [cytosol] + H2O [cytosol] + Molybdate [extracellular space] -> ADP [cytosol] + H+ [cytosol] + Molybdate [cytosol] + phosphate [cytosol] | several | 3.6.3.29 | BF28_RS29915 | -
MOPS transport via ABC system | ATP [cytosol] + H2O [cytosol] + 3-(n-Morpholino)Propanesulfonic Acid [extracellular space] -> ADP [cytosol] + H+ [cytosol] + 3-(n-Morpholino)Propanesulfonic Acid [cytosol] + phosphate [cytosol] | several | - | BF28_RS16735 and BF28_RS16740 and BF28_RS16745 | -
Menaquinone 7 secretion | Menaquinone 7 [cytosol] -> Menaquinone 7 [extracellular space] | several | - | - | -
methanesulfonate transport via ABC system (periplasm) | ATP [cytosol] + H2O [cytosol] + methanesulfonate [extracellular space] -> ADP [cytosol] + H+ [cytosol] + methanesulfonate [cytosol] + phosphate [cytosol] | several | - | BF28_RS16735 and BF28_RS16740 and BF28_RS16745 | -
Uptake of Nicotinic Acid | Nicotinate [extracellular space] -> Nicotinate [cytosol] | several | - | 288681.15.5409.peg | -
Sodium Proton Antiporter (H:Na Is 1:1) | H+ [extracellular space] + Sodium [cytosol] <-> H+ [cytosol] + Sodium [extracellular space] | several | - | (BF28_RS08225 or BF28_RS07155 or BF28_RS05570) or BF28_RS26790 or BF28_RS27455 or (BF28_RS27455 and (BF28_RS29080 or WP_000843977.1 or WP_000711547.1 or WP_000253717.1)) | -
Transport of Ammonium ion | Ammonium [extracellular space] <-> Ammonium [cytosol] | several | 3.2.1.18 | - | -
NMN permease | NMN [extracellular space] -> NMN [cytosol] | several | - | 288681.15.193_8.peg | -
nitrate transport in via proton symport | H+ [extracellular space] + Nitrate [extracellular space] -> H+ [cytosol] + Nitrate [cytosol] | several | - | BF28_RS20385 | -
nitrate transport in via nitrite antiport | Nitrite [cytosol] + Nitrate [extracellular space] -> Nitrite [extracellular space] + Nitrate [cytosol] | several | - | 288681.15.2043_15.peg | -
O2 transport in via diffusion | O2 [extracellular space] -> O2 [cytosol] | several | - | - | -
Orotate Transporter | H+ [extracellular space] + Orotate [extracellular space] -> H+ [cytosol] + Orotate [cytosol] | several | - | - | -
Oxalate secretion by diffusion | oxalate(2-) [cytosol] -> oxalate(2-) [extracellular space] | several | - | - | -
Lead (Pb+2) ABC transporter | ATP [cytosol] + H2O [cytosol] + Lead [cytosol] -> ADP [cytosol] + H+ [cytosol] + Lead [extracellular space] + phosphate [cytosol] | several | - | BF28_RS12405 or BF28_RS28710 | -
pimelate transport via diffusion, reversible | Pimelate [extracellular space] <-> Pimelate [cytosol] | several | - | - | -
phosphate transport via ABC system | ATP [cytosol] + H2O [cytosol] + phosphate [extracellular space] -> ADP [cytosol] + H+ [cytosol] + 2 phosphate [cytosol] | several | 3.6.3.27 | BF28_RS09615 and (BF28_RS27370 or BF28_RS09600) and (BF28_RS09605 or BF28_RS27365) and (BF28_RS27360 or BF28_RS09610) | -
PIt6b irreversible | H+ [extracellular space] + phosphate [extracellular space] -> H+ [cytosol] + phosphate [cytosol] | several | - | BF28_RS23540 | -
PIt7ir | 3 Sodium [extracellular space] + phosphate [extracellular space] -> 3 Sodium [cytosol] + phosphate [cytosol] | several | - | BF28_RS26955 | -
Pantothenate sodium symporter | Sodium [extracellular space] + (R)-Pantothenate [extracellular space] -> Sodium [cytosol] + (R)-Pantothenate [cytosol] | several | - | 288681.15.3454_1.peg or 288681.15.3547.peg | -
Diphosphate export via proton symport | H+ [cytosol] + Diphosphate [cytosol] -> H+ [extracellular space] + Diphosphate [extracellular space] | several | - | BF28_RS23540 | -
Transport of Proline via Pat4 | L-proline [extracellular space] <-> L-proline [cytosol] | several | - | BF28_RS16265 | -
L proline transport in via proton symport | H+ [extracellular space] + L-proline [extracellular space] -> H+ [cytosol] + L-proline [cytosol] | several | - | BF28_RS16265 | -
Na+/Proline-L Symporter | Sodium [extracellular space] + L-proline [extracellular space] -> Sodium [cytosol] + L-proline [cytosol] | several | - | BF28_RS24655 | -
Putrescine-ABC transport | ATP [cytosol] + H2O [cytosol] + Putrescine [extracellular space] -> ADP [cytosol] + H+ [cytosol] + phosphate [cytosol] + Putrescine [cytosol] | several | 3.6.3.31 | unknown genes and BF28_RS24390 and BF28_RS24385 and unknown gene and BF28_RS24380 and BF28_RS24375 | -
riboflavin transport in via proton symport reversible | H+ [extracellular space] + Riboflavin [extracellular space] <-> H+ [cytosol] + Riboflavin [cytosol] | several | - | BF28_RS23395 | -
salicin transport via PEP:Pyr PTS | Phosphoenolpyruvate [cytosol] + Salicin [extracellular space] -> Pyruvate [cytosol] + Salicin 6-phosphate [cytosol] | several | - | BF28_RS26040 and BF28_RS10770 and BF28_RS26040 and unknown gene and BF28_RS26040 | -
D sorbitol transport via PEPPyr PTS | Phosphoenolpyruvate [cytosol] + D-glucitol [extracellular space] -> Pyruvate [cytosol] + D-Sorbitol 6-phosphate [cytosol] | several | - | unknown genes and BF28_RS10770 and unknown genes | -
sulfate transport in via proton symport | H+ [extracellular space] + sulfate [extracellular space] <-> H+ [cytosol] + sulfate [cytosol] | several | - | BF28_RS01980 or BF28_RS27690 or BF28_RS26450 | -
succinate transport via proton symport | H+ [extracellular space] + Succinate [extracellular space] <-> H+ [cytosol] + Succinate [cytosol] | several | - | - | -
sucrose transport via PEP:Pyr PTS | Phosphoenolpyruvate [cytosol] + Sucrose [extracellular space] -> Pyruvate [cytosol] + Sucrose 6-phosphate [cytosol] | several | 2.7.1.69 | unknown genes and BF28_RS10770 and unknown gene | -
sulfoacetate transport via ABC system | ATP [cytosol] + H2O [cytosol] + sulfoacetate [extracellular space] -> ADP [cytosol] + H+ [cytosol] + phosphate [cytosol] + sulfoacetate [cytosol] | several | - | BF28_RS16735 and BF28_RS16740 and BF28_RS16745 | -
taurine transport via ABC system | ATP [cytosol] + H2O [cytosol] + Taurine [extracellular space] -> ADP [cytosol] + H+ [cytosol] + phosphate [cytosol] + Taurine [cytosol] | several | 3.6.3.36 | BF28_RS16745 and BF28_RS16740 and BF28_RS16735 | -
Thymidine Transport in via Proton Symport Reversible | H+ [extracellular space] + Thymidine [extracellular space] <-> H+ [cytosol] + Thymidine [cytosol] | several | - | BF28_RS27925 or BF28_RS04780 | -
thiamine transport via ABC system | ATP [cytosol] + H2O [cytosol] + Thiamin [extracellular space] -> ADP [cytosol] + H+ [cytosol] + phosphate [cytosol] + Thiamin [cytosol] | several | - | 288681.15.377_24.peg or 288681.15.378_23.peg or 288681.15.379_25.peg or 288681.15.4805_25.peg or 288681.15.4806_24.peg or 288681.15.671_25.peg or 288681.15.672_24.peg or 288681.15.673_23.peg | -
L-threonine reversible transport via proton symport | H+ [extracellular space] + L-threonine [extracellular space] <-> H+ [cytosol] + L-threonine [cytosol] | several | - | - | -
trehalose transport via PEP:Pyr PTS | Phosphoenolpyruvate [cytosol] + Trehalose [extracellular space] -> Pyruvate [cytosol] + alpha,alpha-Trehalose 6-phosphate [cytosol] | several | 2.7.1.69 | BF28_RS27800 and BF28_RS10770 and unknown gene and BF28_RS27800 | -
uracil transport in via proton symport | H+ [extracellular space] + uracil [extracellular space] -> H+ [cytosol] + uracil [cytosol] | several | - | BF28_RS11585 or WP_000435934.1 | -
Uridine Transport in via Proton Symport Reversible | H+ [extracellular space] + Uridine [extracellular space] <-> H+ [cytosol] + Uridine [cytosol] | several | - | BF28_RS04780 or BF28_RS27925 | -
L-valine transport via ABC system | ATP [cytosol] + H2O [cytosol] + L-valine [extracellular space] -> ADP [cytosol] + H+ [cytosol] + phosphate [cytosol] + L-valine [cytosol] | several | - | 288681.15.1843_22.peg or 288681.15.1844_25.peg or 288681.15.1845_24.peg or 288681.15.1846_23.peg or 288681.15.1847_26.peg | -
L-valine reversible transport via proton symport | H+ [extracellular space] + L-valine [extracellular space] <-> H+ [cytosol] + L-valine [cytosol] | several | - | BF28_RS23600 or BF28_RS08185 or BF28_RS26870 or BF28_RS20760 or BF28_RS27500 or BF28_RS21510 | -
L-Valine Transport in via Sodium Symport | Sodium [extracellular space] + L-valine [extracellular space] -> Sodium [cytosol] + L-valine [cytosol] | several | - | 288681.15.1396_27.peg or 288681.15.1821_27.peg or 288681.15.1967_27.peg or 288681.15.4551_27.peg or 288681.15.634_27.peg or 288681.15.635_28.peg or 288681.15.738_27.peg | -
xanthine transport in via proton symport | H+ [extracellular space] + Xanthine [extracellular space] -> H+ [cytosol] + Xanthine [cytosol] | several | - | 288681.15.1523.peg or 288681.15.4873.peg or 288681.15.5387.peg | -
Major Facilitator (Mfs) Tcdb:2.A.18.6.3 | L-glutamate [extracellular space] + Sodium [extracellular space] -> L-glutamate [cytosol] + Sodium [cytosol] | several | - | BF28_RS23870 or BF28_RS04885 | -
Major Facilitator(MFS) TCDB:2.A.1.14.6 | Chloride [extracellular space] <-> Chloride [cytosol] | several | - | - | -
Major Facilitator (Mfs) Tcdb:2.A.18.8.1 | H+ [extracellular space] + L-serine [extracellular space] -> H+ [cytosol] + L-serine [cytosol] | several | - | BF28_RS14360 | -
Major Facilitator (Mfs) Tcdb:2.A.1.44.1 | L-serine [extracellular space] <-> L-serine [cytosol] | several | - | 288681.15.3290_11.peg | -
7-Aminoclonazepam transport, reversible, hypothetical reaction | 7-Aminoclonazepam [extracellular space] <-> 7-Aminoclonazepam [cytosol] | several | - | - | -
7-Amino Nitrozepam transport, reversible, hypothetical reaction | 7-Amino Nitrozepam [extracellular space] <-> 7-Amino Nitrozepam [cytosol] | several | - | - | -
Chloramphenicol transport, reversible, hypothetical reaction | Chloramphenicol [extracellular space] <-> Chloramphenicol [cytosol] | several | - | - | -
Clonazepam transport, reversible, hypothetical reaction | Clonazepam [extracellular space] <-> Clonazepam [cytosol] | several | - | - | -
Nitrosochloramphenicol transport, reversible, hypothetical reaction | Nitrosochloramphenicol [extracellular space] <-> Nitrosochloramphenicol [cytosol] | several | - | - | -
Nitrazepam transport, reversible, hypothetical reaction | Nitrazepam, Benzalin, Neozepam [extracellular space] <-> Nitrazepam, Benzalin, Neozepam [cytosol] | several | - | - | -
Copper transport via ABC system | ATP [cytosol] + Cu2+ [extracellular space] + H2O [cytosol] -> ADP [cytosol] + Cu2+ [cytosol] + H+ [cytosol] + phosphate [cytosol] | several | 3.6.3.4 | BF28_RS28710 or BF28_RS12405 | -
Copper export via ATPase | ATP [cytosol] + Cu2+ [cytosol] + H2O [cytosol] -> ADP [cytosol] + Cu2+ [extracellular space] + H+ [cytosol] + phosphate [cytosol] | several | 3.6.3, 3.6.3.4 | BF28_RS28710 or BF28_RS12405 | -
magnesium transport via ABC system | ATP [cytosol] + H2O [cytosol] + magnesium [extracellular space] -> ADP [cytosol] + H+ [cytosol] + magnesium [cytosol] + phosphate [cytosol] | several | 3.6.3.2 | - | -
magnesium transport in/out via permease (no H+) | magnesium [cytosol] <-> magnesium [extracellular space] | several | - | (WP_000932391.1 or WP_000964971.1 or WP_000388908.1) or (WP_000618076.1 or BF28_RS15600 or BF28_RS10565 or BF28_RS20820) | -
D-ribose transport out via ABC system | ATP [cytosol] + H2O [cytosol] + D-ribose [cytosol] -> ADP [cytosol] + H+ [cytosol] + phosphate [cytosol] + D-ribose [extracellular space] | several | - | BF28_RS27610 and BF28_RS27620 and BF28_RS27615 and BF28_RS27625 | -
D-ribose transport via ABC system | ATP [cytosol] + H2O [cytosol] + D-ribose [extracellular space] -> ADP [cytosol] + H+ [cytosol] + phosphate [cytosol] + D-ribose [cytosol] | several | 3.6.3.17 | BF28_RS27610 and BF28_RS27620 and BF28_RS27615 and BF28_RS27625 | -
spermidine transport via ABC system | ATP [cytosol] + H2O [cytosol] + Spermidine [extracellular space] -> ADP [cytosol] + H+ [cytosol] + phosphate [cytosol] + Spermidine [cytosol] | several | 3.6.3.31 | BF28_RS24385 and unknown gene and BF28_RS24390 and unknown gene and BF28_RS24375 and BF28_RS24380 and unknown gene | -
spermidine excretion (cytosol to extracellular) | Spermidine [cytosol] -> Spermidine [extracellular space] | several | - | - | -

Subsystem: Transport, extracellular